1,2-propanediol biosynthesis from lactate (engineered) in an organism or community that the file does not name
Subsystem of metaCycRxns (SysBioChalmers/RAVEN), a genome-scale metabolic model of an organism or community that the file does not name. It holds 6 reactions.

1. 1,2-propanediol:NADP+ oxidoreductase, EC 1.1.1.55
   L-Lactaldehyde + NADPH + H+ -> NADP + (2S)-propane-1,2-diol

2. Propane-1,2-diol:NAD+ 1-oxidoreductase
   D-Lactaldehyde + NADPH + H+ -> (R)-1,2-Propanediol + NADP

3. RXN-15729, EC 1.2.1.87
   CoA + L-Lactaldehyde + NAD <-> Lactoyl-CoA + NADH + H+
   Evidence: PMID 25007409

4. rxn03798, EC 2.8.3.1
   Acetyl-CoA + L-Lactate <-> Acetate + Lactoyl-CoA
   Evidence: PMID 25007409

5. RXN-15723, EC 2.8.3.1
   Acetyl-CoA + D-Lactate <-> Acetate + (R)-lactoyl-CoA
   Evidence: PMID 25007409

6. RXN-15728, EC 1.2.1.87
   CoA + D-Lactaldehyde + NAD <-> (R)-lactoyl-CoA + NADH + H+
   Evidence: PMID 25007409